Biosynthesis of nucleotide sugars - Methylibium petroleiphilum
KEGG pathway mpt01250
Organism: Methylibium petroleiphilum (Prokaryotes > Bacteria > Betaproteobacteria > Methylibium)
Derived from the reference map by orthology, which does not show that the pathway is active here.
Class: Pathway map

UDP-MurNAc biosynthesis, Fru-6P => UDP-MurNAc (module M00995, complete in this genome):
Step 1: D-Fructose 6-phosphate => D-Glucosamine 6-phosphate. L-Glutamine + D-Fructose 6-phosphate <=> L-Glutamate + D-Glucosamine 6-phosphate (R00768, EC 2.6.1.16). Catalysed by glutamine---fructose-6-phosphate transaminase (isomerizing): Mpe_A0560.
Step 2: D-Glucosamine 6-phosphate => alpha-D-Glucosamine 1-phosphate. alpha-D-Glucosamine 1-phosphate <=> D-Glucosamine 6-phosphate (R02060, EC 5.4.2.10). Catalysed by phosphoglucosamine mutase: Mpe_A1270.
Step 3: alpha-D-Glucosamine 1-phosphate => N-Acetyl-alpha-D-glucosamine 1-phosphate. Acetyl-CoA + alpha-D-Glucosamine 1-phosphate <=> CoA + N-Acetyl-alpha-D-glucosamine 1-phosphate (R05332, EC 2.3.1.157). Catalysed by bifunctional UDP-N-acetylglucosamine pyrophosphorylase / glucosamine-1-phosphate N-acetyltransferase: Mpe_A0557.
Step 4: N-Acetyl-alpha-D-glucosamine 1-phosphate => UDP-N-acetyl-alpha-D-glucosamine. UTP + N-Acetyl-alpha-D-glucosamine 1-phosphate <=> Diphosphate + UDP-N-acetyl-alpha-D-glucosamine (R00416, EC 2.7.7.23). Catalysed by bifunctional UDP-N-acetylglucosamine pyrophosphorylase / glucosamine-1-phosphate N-acetyltransferase: Mpe_A0557.
Step 5: UDP-N-acetyl-alpha-D-glucosamine => UDP-N-acetyl-3-(1-carboxyvinyl)-D-glucosamine. Phosphoenolpyruvate + UDP-N-acetyl-alpha-D-glucosamine <=> UDP-N-acetyl-3-(1-carboxyvinyl)-D-glucosamine + Orthophosphate (R00660, EC 2.5.1.7). Catalysed by UDP-N-acetylglucosamine 1-carboxyvinyltransferase: Mpe_A0829.
Step 6: UDP-N-acetyl-3-(1-carboxyvinyl)-D-glucosamine => UDP-N-acetylmuramate. UDP-N-acetylmuramate + NAD+ <=> UDP-N-acetyl-3-(1-carboxyvinyl)-D-glucosamine + NADH + H+ (R03191, EC 1.3.1.98). Catalysed by UDP-N-acetylmuramate dehydrogenase: Mpe_A3038. Alternatively: UDP-N-acetylmuramate + NADP+ <=> UDP-N-acetyl-3-(1-carboxyvinyl)-D-glucosamine + NADPH + H+ (R03192, EC 1.3.1.98). Catalysed by UDP-N-acetylmuramate dehydrogenase: Mpe_A3038.

GDP-D-Rha4N biosynthesis, Fru-6P => GDP-D-Rha4N (module M01006, complete in this genome):
Step 1: D-Fructose 6-phosphate <=> D-Mannose 6-phosphate. D-Mannose 6-phosphate <=> D-Fructose 6-phosphate (R00772, EC 5.3.1.8). Catalysed by mannose-1-phosphate guanylyltransferase / mannose-6-phosphate isomerase: Mpe_A0629, Mpe_A2729.
Step 2: D-Mannose 6-phosphate <=> D-Mannose 1-phosphate (R01818, EC 5.4.2.8). Catalysed by phosphomannomutase: Mpe_A2141.
Step 3: D-Mannose 1-phosphate => GDP-mannose. GTP + D-Mannose 1-phosphate <=> Diphosphate + GDP-mannose (R00885, EC 2.7.7.13). Catalysed by mannose-1-phosphate guanylyltransferase / mannose-6-phosphate isomerase: Mpe_A0629, Mpe_A2729.
Step 4: GDP-mannose => GDP-4-dehydro-6-deoxy-D-mannose. GDP-mannose <=> GDP-4-dehydro-6-deoxy-D-mannose + H2O (R00888, EC 4.2.1.47). Catalysed by GDPmannose 4,6-dehydratase: Mpe_A2731.
Step 5: GDP-4-dehydro-6-deoxy-D-mannose => GDP-4-amino-4,6-dideoxy-alpha-D-mannose. GDP-4-amino-4,6-dideoxy-alpha-D-mannose + 2-Oxoglutarate <=> GDP-4-dehydro-6-deoxy-D-mannose + L-Glutamate (R10460, EC 2.6.1.102). Catalysed by perosamine synthetase: Mpe_A2766.

CMP-KDO biosynthesis, ribulose-5P => CMP-KDO (module M00063, complete in this genome):
Step 1: D-Ribulose 5-phosphate => D-Arabinose 5-phosphate. D-Arabinose 5-phosphate <=> D-Ribulose 5-phosphate (R01530, EC 5.3.1.13). Catalysed by arabinose-5-phosphate isomerase: Mpe_A3809.
Step 2: D-Arabinose 5-phosphate => 3-Deoxy-D-manno-octulosonate 8-phosphate. 3-Deoxy-D-manno-octulosonate 8-phosphate + Orthophosphate <=> Phosphoenolpyruvate + D-Arabinose 5-phosphate + H2O (R03254, EC 2.5.1.55). Catalysed by 2-dehydro-3-deoxyphosphooctonate aldolase (KDO 8-P synthase): Mpe_A2846.
Step 3: 3-Deoxy-D-manno-octulosonate 8-phosphate => 3-Deoxy-D-manno-octulosonate. 3-Deoxy-D-manno-octulosonate 8-phosphate + H2O <=> 3-Deoxy-D-manno-octulosonate + Orthophosphate (R03350, EC 3.1.3.45). Catalysed by 3-deoxy-D-manno-octulosonate 8-phosphate phosphatase (KDO 8-P phosphatase): Mpe_A3808.
Step 4: 3-Deoxy-D-manno-octulosonate => CMP-3-deoxy-D-manno-octulosonate. CTP + 3-Deoxy-D-manno-octulosonate <=> Diphosphate + CMP-3-deoxy-D-manno-octulosonate (R03351, EC 2.7.7.38). Catalysed by 3-deoxy-manno-octulosonate cytidylyltransferase (CMP-KDO synthetase): Mpe_A2487.

dTDP-L-Rha biosynthesis, Glc-1P => dTDP-L-Rha (module M00793, complete in this genome):
Step 1: D-Glucose 1-phosphate => dTDP-glucose. dTTP + D-Glucose 1-phosphate <=> Diphosphate + dTDP-glucose (R02328, EC 2.7.7.24). Catalysed by glucose-1-phosphate thymidylyltransferase: Mpe_A0626.
Step 2: dTDP-glucose => dTDP-4-oxo-6-deoxy-D-glucose. dTDP-glucose <=> dTDP-4-oxo-6-deoxy-D-glucose + H2O (R06513, EC 4.2.1.46). Catalysed by dTDP-glucose 4,6-dehydratase: Mpe_A0628.
Step 3: dTDP-4-oxo-6-deoxy-D-glucose <=> dTDP-4-dehydro-beta-L-rhamnose (R06514, EC 5.1.3.13). Catalysed by dTDP-4-dehydrorhamnose 3,5-epimerase: Mpe_A0625.
Step 4: dTDP-4-dehydro-beta-L-rhamnose => dTDP-L-rhamnose. dTDP-L-rhamnose + NADP+ <=> dTDP-4-dehydro-beta-L-rhamnose + NADPH + H+ (R02777, EC 1.1.1.133). Catalysed by dTDP-4-dehydrorhamnose reductase: Mpe_A0627.

UDP-MurNAc biosynthesis, anhMurNAc => UDP-MurNAc (module M00996, complete in this genome):
Step 1: 1,6-Anhydro-N-acetyl-beta-muramate => N-Acetylmuramic acid 6-phosphate. ATP + 1,6-Anhydro-N-acetyl-beta-muramate + H2O <=> ADP + N-Acetylmuramic acid 6-phosphate (R12755, EC 2.7.1.170). Catalysed by anhydro-N-acetylmuramic acid kinase: Mpe_A3152.
Step 2: N-Acetylmuramic acid 6-phosphate => N-Acetylmuramate. N-Acetylmuramic acid 6-phosphate + H2O <=> N-Acetylmuramate + Orthophosphate (R11785, EC 3.1.3.105). Catalysed by N-acetyl-D-muramate 6-phosphate phosphatase: Mpe_A2235.
Step 3: N-Acetylmuramate => N-Acetylmuramic acid alpha-1-phosphate. N-Acetylmuramate + ATP <=> N-Acetylmuramic acid alpha-1-phosphate + ADP (R11024, EC 2.7.1.221). Catalysed by N-acetylmuramate 1-kinase: Mpe_A0201.
Step 4: N-Acetylmuramic acid alpha-1-phosphate => UDP-N-acetylmuramate. N-Acetylmuramic acid alpha-1-phosphate + UTP <=> UDP-N-acetylmuramate + Diphosphate (R11025, EC 2.7.7.99). Catalysed by N-acetyl-alpha-D-muramate 1-phosphate uridylyltransferase: Mpe_A0257.

ADP-LDmanHep biosynthesis, sedoheptulose-7P => ADP-LDmanHep (module M00064, partly present):
Step 1: Sedoheptulose 7-phosphate <=> D-glycero-beta-D-manno-Heptose 7-phosphate (R05645, EC 5.3.1.28). Catalysed by D-sedoheptulose 7-phosphate isomerase: Mpe_A3765.
Step 2: D-glycero-beta-D-manno-Heptose 7-phosphate => D-glycero-beta-D-manno-Heptose 1,7-bisphosphate. ATP + D-glycero-beta-D-manno-Heptose 7-phosphate <=> ADP + D-glycero-beta-D-manno-Heptose 1,7-bisphosphate (R05646, EC 2.7.1.167). Catalysed by D-glycero-beta-D-manno-heptose-7-phosphate kinase: Mpe_A2248.
Step 3: D-glycero-beta-D-manno-Heptose 1,7-bisphosphate => D-glycero-beta-D-manno-Heptose 1-phosphate. D-glycero-beta-D-manno-Heptose 1,7-bisphosphate + H2O <=> D-glycero-beta-D-manno-Heptose 1-phosphate + Orthophosphate (R05647, EC 3.1.3.82). Catalysed by D-glycero-D-manno-heptose 1,7-bisphosphate phosphatase: Mpe_A3379.
Step 4: D-glycero-beta-D-manno-Heptose 1-phosphate => ADP-D-glycero-beta-D-manno-heptose. ATP + D-glycero-beta-D-manno-Heptose 1-phosphate <=> Diphosphate + ADP-D-glycero-beta-D-manno-heptose (R05644, EC 2.7.7.70). Catalysed by D-glycero-beta-D-manno-heptose 1-phosphate adenylyltransferase: Mpe_A0240.
Step 5: ADP-D-glycero-beta-D-manno-heptose => ADP-L-glycero-beta-D-manno-heptose. Reaction R05176. No gene is listed for this step.

GDP-DDmanHep biosynthesis, sedoheptulose-7P => GDP-DDmanHep (module M01028, partly present):
Step 1: Sedoheptulose 7-phosphate <=> D-glycero-alpha-D-manno-Heptose 7-phosphate (R09769, EC 5.3.1.28). Catalysed by D-sedoheptulose 7-phosphate isomerase: Mpe_A3765.
Step 2: D-glycero-alpha-D-manno-Heptose 7-phosphate => D-glycero-alpha-D-manno-Heptose 1,7-bisphosphate. Reaction R09770. No gene is listed for this step.
Step 3: D-glycero-alpha-D-manno-Heptose 1,7-bisphosphate => D-glycero-alpha-D-manno-Heptose 1-phosphate. D-glycero-alpha-D-manno-Heptose 1,7-bisphosphate + H2O <=> D-glycero-alpha-D-manno-Heptose 1-phosphate + Orthophosphate (R09771, EC 3.1.3.83). Catalysed by D-glycero-D-manno-heptose 1,7-bisphosphate phosphatase: Mpe_A3379.
Step 4: D-glycero-alpha-D-manno-Heptose 1-phosphate => GDP-D-glycero-alpha-D-manno-heptose. Reaction R09772. No gene is listed for this step.

Further reactions:
* CDP-4-dehydro-6-deoxy-D-glucose => CDP-4-dehydro-3,6-dideoxy-D-glucose. CDP-4-dehydro-3,6-dideoxy-D-glucose + NAD+ + H2O <=> CDP-4-dehydro-6-deoxy-D-glucose + NADH + H+ (R03391, EC 1.17.1.1). Catalysed by CDP-4-dehydro-6-deoxyglucose reductase, E3: Mpe_A1127.
* CDP-4-dehydro-6-deoxy-D-glucose => CDP-4-dehydro-3,6-dideoxy-D-glucose. CDP-4-dehydro-3,6-dideoxy-D-glucose + NADP+ + H2O <=> CDP-4-dehydro-6-deoxy-D-glucose + NADPH + H+ (R03392, EC 1.17.1.1). Catalysed by CDP-4-dehydro-6-deoxyglucose reductase, E3: Mpe_A1127.
* D-Glucose 1-phosphate => UDP-glucose. UTP + D-Glucose 1-phosphate <=> Diphosphate + UDP-glucose (R00289, EC 2.7.7.9). Catalysed by UTP--glucose-1-phosphate uridylyltransferase: Mpe_A1135.
* UDP-glucose => UDP-glucuronate. UDP-glucose + H2O + 2 NAD+ <=> UDP-glucuronate + 2 NADH + 2 H+ (R00286, EC 1.1.1.22). Catalysed by UDPglucose 6-dehydrogenase: Mpe_A0606.
* GDP-4-dehydro-6-deoxy-D-mannose => GDP-L-fucose. GDP-L-fucose + NADP+ <=> GDP-4-dehydro-6-deoxy-D-mannose + NADPH + H+ (R05692, EC 1.1.1.271). Catalysed by GDP-L-fucose synthase: Mpe_A2730.
* UDP-glucose <=> UDP-alpha-D-galactose (R00291, EC 5.1.3.2). Catalysed by UDP-glucose 4-epimerase: Mpe_A1914.
* alpha-D-Glucose 6-phosphate <=> D-Fructose 6-phosphate (R13199, EC 5.3.1.9). Catalysed by glucose-6-phosphate isomerase: Mpe_A3094.
* N-Acetyl-D-glucosamine => N-Acetyl-alpha-D-glucosamine 1-phosphate. N-Acetyl-D-glucosamine + ATP <=> N-Acetyl-alpha-D-glucosamine 1-phosphate + ADP (R08968, EC 2.7.1.162, 2.7.1.-). Catalysed by N-acetylmuramate 1-kinase: Mpe_A0201.
* D-Fructose => D-Fructose 6-phosphate. ATP + D-Fructose <=> ADP + D-Fructose 6-phosphate (R00760, EC 2.7.1.4). Catalysed by fructokinase: Mpe_A2082.

Modules complete in this genome:
* CMP-KDO biosynthesis, ribulose-5P => CMP-KDO (M00063)
* dTDP-L-Rha biosynthesis, Glc-1P => dTDP-L-Rha (M00793)
* UDP-GlcNAc biosynthesis, prokaryotes, Fru-6P => UDP-GlcNAc (M00909)
* UDP-MurNAc biosynthesis, Fru-6P => UDP-MurNAc (M00995)
* GDP-L-Fuc biosynthesis, GDP-Man => GDP-L-Fuc (M01016)
* GDP-D-Rha4N biosynthesis, Fru-6P => GDP-D-Rha4N (M01006)
* UDP-MurNAc biosynthesis, anhMurNAc => UDP-MurNAc (M00996)
* GDP-Man biosynthesis, Fru-6P => GDP-Man (M01000)
